C5-Branched dibasic acid metabolism - Achromobacter xylosoxidans NBRC 15126 = ATCC 27061
KEGG pathway axn00660
Organism: Achromobacter xylosoxidans NBRC 15126 = ATCC 27061 (Prokaryotes > Bacteria > Betaproteobacteria > Achromobacter)
Genes are placed on KEGG's reference pathway by orthology. The organism may not use every step.
Only part of this genome's gene assignments is listed here.
Class: Metabolism > Carbohydrate metabolism

## Reactions
  (R)-2-Methylmalate <=> 2-Methylmaleate. (R)-2-Methylmalate <=> 2-Methylmaleate + H2O (R03896, EC 4.2.1.35). Catalysed by 3-isopropylmalate/(R)-2-methylmalate dehydratase small subunit: AX27061_5852.
  2-Methylmaleate <=> D-erythro-3-Methylmalate. 2-Methylmaleate + H2O <=> D-erythro-3-Methylmalate (R03898, EC 4.2.1.35). Catalysed by 3-isopropylmalate/(R)-2-methylmalate dehydratase small subunit: AX27061_5852.
  Pyruvate => (S)-2-Acetolactate. (S)-2-Acetolactate + CO2 <=> 2 Pyruvate (R00226, EC 2.2.1.6). Catalysed by acetolactate synthase I/II/III large subunit: AX27061_0830, AX27061_3166; acetolactate synthase I/III small subunit: AX27061_1283.
  Itaconate <=> Itaconyl-CoA. ATP + Itaconate + CoA <=> ADP + Orthophosphate + Itaconyl-CoA (R02404, EC 6.2.1.5). Catalysed by succinyl-CoA synthetase alpha subunit: AX27061_1758; succinyl-CoA synthetase beta subunit: AX27061_1757.
  Itaconyl-CoA <=> Itaconate. Succinyl-CoA + Itaconate <=> Succinate + Itaconyl-CoA (R02407, EC 2.8.3.-). Catalysed by itaconate CoA-transferase: AX27061_0916.
  (3S)-Citramalyl-CoA <=> Itaconyl-CoA. (3S)-Citramalyl-CoA <=> Itaconyl-CoA + H2O (R02491, EC 4.2.1.56). Catalysed by itaconyl-CoA hydratase / mesaconyl-C4 CoA hydratase: AX27061_0915.
  (S)-2-Methylmalate <=> (3S)-Citramalyl-CoA. Succinyl-CoA + (S)-2-Methylmalate <=> Succinate + (3S)-Citramalyl-CoA (R03154, EC 2.8.3.22). Catalysed by itaconate CoA-transferase: AX27061_0916.
